One subsystem of 1496.16375.PATRIC.KEGGprot.bhi (csbl/cdifficile_diet_interactions), a genome-scale metabolic model of an organism or community that the file does not name: 3 reactions and 6 genes.
The model file names no subsystems; reactions are grouped by the subsystem or pathway that their identifiers have in BiGG, VMH, KEGG or MetaCyc, so a group may be only a fragment of its pathway.
Identifiers like psyt:DSAG12_01122 are KEGG genes, often of other species, which seem to stand in for this genome's matching genes.

reaction | equation | compartment | EC | gene rule | PMID
Acyl-Coa Oxidase | Myristoyl-CoA + O2 → H2O2 + (2E)-Tetradecenoyl-CoA | cytosol | 1.3.3.6 | psyt:DSAG12_01122 | -
Acyl-Coa Oxidase | O2 + Palmitoyl-CoA → (2E)-Hexadecenoyl-CoA + H2O2 | cytosol | 1.3.3.6 | psyt:DSAG12_01122 | -
Acyl-Coa Oxidase | Hexanoyl-CoA + O2 → (2E)-Hexenoyl-CoA + H2O2 | cytosol | 1.3.3.6 | psyt:DSAG12_01122 or cdf:CD630_10540 or fnu:FN1424 or ctc:CTC_01387 or nth:Nther_1881 or acac:EYQ97_00785 | -

Genes: psyt:DSAG12_01122, cdf:CD630_10540, fnu:FN1424, ctc:CTC_01387, nth:Nther_1881, acac:EYQ97_00785

Subsystem: fatty acid beta-oxidation II (peroxisome)